One subsystem of NL_bin_26_pep (JianfengLiu1/Biohydrogen_GEMs_iMeta), a genome-scale metabolic model of an organism or community that the file does not name: 15 reactions and 8 genes.
The model file names no subsystems; reactions are grouped by the subsystem or pathway that their identifiers have in BiGG, VMH, KEGG or MetaCyc, so a group may be only a fragment of its pathway.

- O Acetyl L homoserine + Hydrogen sulfide → Acetate + H+ + L-Homocysteine in the cytosol. O acetylhomoserine  thiol  lyase (EC 2.5.1.49), encoded by NL_bin_26_GM001665. Rhea 27822, 27823; KEGG R01287; MetaNetX MNXR95631.
- O Acetyl L homoserine + L-Cysteine ⇌ Acetate + L-Cystathionine + H+ in the cytosol. Metb1 (rev) (EC 2.5.1.48), encoded by NL_bin_26_GM001665. Rhea 30931, 30932; KEGG R03217; MetaNetX MNXR95637.
- S-Adenosyl-L-homocysteine + H2O ⇌ Adenosine + L-Homocysteine in the cytosol. Adenosylhomocysteinase (EC 3.3.1.1), encoded by NL_bin_26_GM000235. Rhea 21708, 21709; KEGG R00192; MetaNetX MNXR95492.
- L-Homocysteine + L-Serine → L-Cystathionine + H2O in the cytosol. Cystathionine beta synthase (EC 4.2.1.22), encoded by NL_bin_26_GM000109. Rhea 10112, 10113; KEGG R01290; MetaNetX MNXR97019.
- S-Adenosyl-L-methionine + L-Homocysteine → S-Adenosyl-L-homocysteine + H+ + L-Methionine in the cytosol. Homocysteine S-methyltransferase (EC 2.1.1.10), encoded by NL_bin_26_GM000109 or NL_bin_26_GM000744. Rhea 21820, 21821; KEGG R00650; MetaNetX MNXR100577.
- ATP + H2O + L-Methionine → S-Adenosyl-L-methionine + Phosphate + Diphosphate in the cytosol. Methionine adenosyltransferase (EC 2.5.1.6), encoded by NL_bin_26_GM000236. Rhea 21080, 21081; KEGG R00177; MetaNetX MNXR101407.
- H2O + L-Methionine → 2-Oxobutanoate + Methanethiol + Ammonium in the cytosol. Methionine g lyase (EC 4.4.1.11), encoded by NL_bin_26_GM001665. Rhea 23800, 23801; KEGG R00654; MetaNetX MNXR101474.
- Hydrogen peroxide + L-Methionine → H2O + L-methionine-R-sulfoxide in the cytosol. Methionine oxidation 2 (spontaneous), spontaneous (no gene). MetaNetX MNXR138590.
- L-methionine-R-sulfoxide + Reduced thioredoxin → H2O + L-Methionine + Oxidized thioredoxin in the cytosol. L-methionine-R-sulfoxide reductase (EC 1.8.4.14), encoded by NL_bin_26_GM000854. KEGG R07608; MetaNetX MNXR138594.
- L-Homocysteine + 5 Methyltetrahydropteroyltri L glutamate C25H36N8O12 ⇌ Tetrahydropteroyltri L glutamate C24H34N8O12 + L-Methionine in the cytosol. MS_1, encoded by NL_bin_26_GM000950.
- 5-Methyltetrahydrofolate + L-Homocysteine → H+ + L-Methionine + 5,6,7,8-Tetrahydrofolate in the cytosol. Methionine synthase (EC 2.1.1.13), encoded by NL_bin_26_GM000890. Rhea 11172, 11173; KEGG R00946; MetaNetX MNXR101481.
- Hydrogen sulfide + O-Succinyl-L-homoserine ⇌ H+ + L-Homocysteine + Succinate in the cytosol. O-succinylhomoserine lyase (H2S) (EC 2.5.1.-, 2.5.1.48), encoded by NL_bin_26_GM001665. Rhea 27826, 27827; KEGG R01288; MetaNetX MNXR104382.
- L-Homoserine + Succinyl-CoA → O-Succinyl-L-homoserine + CoA in the cytosol. Homoserine O-succinyltransferase (EC 2.3.1.46), no gene assigned. Rhea http://identifiers.org/rhea/22008,http://identifiers.org/rhea/22009,http://identifiers.org/rhea/22010,http://identifiers.org/rhea/22011.
- L-Cysteine + O-Succinyl-L-homoserine → L-Cystathionine + H+ + Succinate in the cytosol. O-succinylhomoserine lyase (L-cysteine) (EC 2.5.1.48), encoded by NL_bin_26_GM001665. Rhea 20397, 20398; KEGG R03260; MetaNetX MNXR104380.
- H2O + O-Succinyl-L-homoserine → 2-Oxobutanoate + H+ + Ammonium + Succinate in the cytosol. O succinylhomoserine lyase  elimination   reversible (EC 2.5.1.48, 4.2.99.9), encoded by NL_bin_26_GM001665. KEGG R00999; MetaNetX MNXR104384.

Subsystem: Methionine Metabolism